Tryptophan metabolism in Escherichia coli 2875000
Subsystem of AGORA2 Escherichia coli 2875000, a genome-scale metabolic model of Escherichia coli 2875000, version 2.01. It holds 18 reactions and 26 genes.

reaction | equation | compartment | EC | gene rule | PMID
5HLTDL: 5-Hydroxy-L-Tryptophan Decarboxy-Lyase | 5-hydroxy-L-tryptophan + H+ -> CO2 + Serotonin | cytosol | 4.1.1.28 | WP_001388743.1 or EC2875000_RS02315 | -
5HXKYNDCL: 5-Hydroxykynurenamine Decarboxy-Lyase | 5-hydroxykynurenine + H+ -> 5-Hydroxykynurenamine + CO2 | cytosol | 4.1.1.28 | WP_001388743.1 or EC2875000_RS02315 | -
ACACT1r: Acetyl Coenzyme A C-Acetyltransferase | 2 Acetyl-CoA <-> Acetoacetyl-CoA + CoA | cytosol | 2.3.1.9 | (WP_000438743.1 or EC2875000_RS02860 or WP_000531954.1 or EC2875000_RS11060) or (WP_000656029.1 or EC2875000_RS11060 or EC2875000_RS08270 or EC2875000_RS02860) | -
ANS: anthranilate synthase | chorismate + L-glutamine -> anthranilate + L-glutamate + H+ + Pyruvate | cytosol | 4.1.3.27 | 1116035.3.1542_2_5.peg or 1116035.3.1543_1.peg | -
ANPRT: anthranilate phosphoribosyltransferase | anthranilate + 5-Phospho-alpha-D-ribose 1-diphosphate -> Diphosphate + N-(5-Phospho-D-ribosyl)anthranilate | cytosol | 2.4.2.18 | 1116035.3.1542_2_5.peg | -
PRAI: phosphoribosylanthranilate isomerase | N-(5-Phospho-D-ribosyl)anthranilate <-> 1-(2-Carboxyphenylamino)-1-deoxy-D-ribulose 5-phosphate | cytosol | 5.3.1.24 | 1116035.3.1541_9_6.peg | -
IGPS: indole-3-glycerol-phosphate synthase | 1-(2-Carboxyphenylamino)-1-deoxy-D-ribulose 5-phosphate + H+ -> C-(3-Indolyl)-glycerol 3-phosphate + CO2 + H2O | cytosol | 4.1.1.48 | 1116035.3.1541_9_6.peg | -
TRPS1: tryptophan synthase (indoleglycerol phosphate) | C-(3-Indolyl)-glycerol 3-phosphate + L-serine -> Glyceraldehyde 3-phosphate + H2O + L-tryptophan | cytosol | 4.2.1.20 | 1116035.3.1539_10.peg or 1116035.3.1540_11.peg | -
TRPS3r: (1S,2R)-1-C-(indol-3-yl)glycerol 3-phosphate | C-(3-Indolyl)-glycerol 3-phosphate <-> Glyceraldehyde 3-phosphate + Indole | cytosol | 4.2.1.20 | (EC2875000_RS16155 and EC2875000_RS16150) or EC2875000_RS20705 | -
TRPS2: tryptophan synthase (indole) | Indole + L-serine -> H2O + L-tryptophan | cytosol | 4.2.1.122, 4.2.1.20 | (EC2875000_RS16155 and EC2875000_RS16150) or EC2875000_RS20705 | -
LTDCL: L-Tryptophan Decarboxy-Lyase | H+ + L-tryptophan -> CO2 + Tryptamine | cytosol | 4.1.1.28 | WP_001388743.1 or EC2875000_RS02315 | -
L_TRPCOO: Tryptophan 2-monooxygenase | O2 + L-tryptophan -> CO2 + H2O + Indole-3-acetamide | cytosol | 1.13.12.3 | - | -
TRPAS2i: Tryptophanase (L-tryptophan) irreversible | H2O + L-tryptophan -> Indole + Ammonium + Pyruvate | cytosol | - | - | -
ANS2: anthranilate synthase 2 | chorismate + Ammonium -> anthranilate + H2O + H+ + Pyruvate | cytosol | 4.1.3.27 | (EC2875000_RS16135 and EC2875000_RS16140) or (EC2875000_RS20895 or WP_001702815.1) | -
FEDHPNTOR: 5-(2-Formylethyl)-4,6-dihydroxypicolinate: NADP+ Oxidoreductase | 5-(beta-Formylethyl)-4,6-dihydroxypicolinate + H2O + NADP+ <-> 5-(beta-Carboxyethyl)-4,6-dihydroxypicolinate + 2 H+ + NADPH | cytosol | - | EC2875000_RS04975 or WP_000799956.1 or WP_001289162.1 | -
FEDHPOR: 5-(2-Formylethyl)-4,6-dihydroxypicolinate: NAD+ Oxidoreductase | 5-(beta-Formylethyl)-4,6-dihydroxypicolinate + H2O + NAD+ <-> 5-(beta-Carboxyethyl)-4,6-dihydroxypicolinate + 2 H+ + NADH | cytosol | - | WP_000799956.1 or WP_001289162.1 or EC2875000_RS04975 | -
HMR_4227: Catalase | 2 3-hydroxyanthranilate + 4 O2 -> Cinnavalininate + 2 Hydrogen peroxide + 4 H+ + 2 superoxide | cytosol | 1.11.1.6 | EC2875000_RS02380 or EC2875000_RS13900 | -
PCLAD: Picolinic Acid Decarboxylase | cis,cis-2-amino-3-(3-oxoprop-1-enyl)but-2-enedioate + H+ -> 2-aminomuconate 6-semialdehyde(1-) + CO2 | cytosol | 4.1.1.45 | WP_001265681.1 | -

Genes: WP_001388743.1, EC2875000_RS02315, WP_000438743.1, EC2875000_RS02860, WP_000531954.1, EC2875000_RS11060, WP_000656029.1, EC2875000_RS08270, 1116035.3.1542_2_5.peg, 1116035.3.1543_1.peg, EC2875000_RS16135, EC2875000_RS16140, EC2875000_RS20895, WP_001702815.1, EC2875000_RS04975, WP_000799956.1, WP_001289162.1, EC2875000_RS02380, EC2875000_RS13900, 1116035.3.1541_9_6.peg, WP_001265681.1, 1116035.3.1539_10.peg, 1116035.3.1540_11.peg, EC2875000_RS16155, EC2875000_RS16150, EC2875000_RS20705